One subsystem of mcapsBath (ChristianLieven/memote-m-capsulatus), a genome-scale metabolic model of an organism or community that the file does not name: 5 reactions and 8 genes.
The model file names no subsystems; reactions are grouped by the subsystem or pathway that their identifiers have in BiGG, VMH, KEGG or MetaCyc, so a group may be only a fragment of its pathway.

1. L-alanine dehydrogenase, EC 1.4.1.1
   H(+) + NADH(2-) + Ammonium + pyruvate -> L-alanine zwitterion + H2O + NAD(+)  (cytosol)
   Genes: MCA0563 or MCA1406

2. 3-methylmalate hydratase, EC 4.2.1.35
   citraconate(2-) + H2O -> D-erythro-3-methylmalate(2-)  (cytosol)
   Genes: MCA2064 or MCA2065

3. Homocitrate synthase
   acetyl-CoA(4-) + 2-oxoglutarate + H2O -> CoA + H(+) + (2R)-homocitrate  (cytosol)
   Genes: MCA0254

4. Ornithine transacetylase, EC 2.3.1.35
   N(2)-acetyl-L-ornithine zwitterion + L-glutamate -> N-acetyl-L-glutamate(2-) + L-ornithinium(1+)  (cytosol)
   Genes: MCA1679 or MCA2083

5. Carboxynorspermidine decarboxylase, EC 4.1.1, 4.1.1.96
   carboxyspermidine + H(+) -> CO(2) + spermidine(3+)  (cytosol)
   Genes: MCA2593

Genes: MCA0563, MCA1406, MCA2064, MCA2065, MCA0254, MCA1679, MCA2083, MCA2593

Subsystem: Amino Acid Metabolism